Skeletal Muscle ['T3(81459)'] (ACabbia/tissueModels-distance): Glycosylphosphatidylinositol (GPI)-anchor biosynthesis
Organism: an organism or community that the file does not name
20 reactions and 18 genes.
The model file names no subsystems; reactions are grouped by the subsystem or pathway that their identifiers have in BiGG, VMH, KEGG or MetaCyc, so a group may be only a fragment of its pathway.

1. GlcN-acylPI mannosyltransferase, endoplasmic reticulum (GPIMTer_U)
   dolichyl D-mannosyl phosphate + N-acetyl-D-glucosaminylphosphatidylinositol => dolichyl phosphate(2-) + 2 H+ + mannosyl-glucosaminyl-acylphosphatidylinositiol (H2)  (endoplasmic reticulum)

2. H2 phosphoethanolaminyl transferase, endoplasmic reticulum (H2ETer)
   mannosyl-glucosaminyl-acylphosphatidylinositiol (H2) + phosphatidylethanolamine => diglyceride + phosphoethanolaminyl-mannosyl-glucosylaminyl-acylphosphatidylinositol (H5)  (endoplasmic reticulum)
   Genes: HGNC:8967

3. H5 mannosyltransferase, endoplasmic reticulum (H5MTer_U)
   dolichyl D-mannosyl phosphate + phosphoethanolaminyl-mannosyl-glucosylaminyl-acylphosphatidylinositol (H5) => dolichyl phosphate(2-) + 2 H+ + (mannosyl),(phosphoethanolaminyl)-mannosyl-glucosylaminyl-acylphosphatidylinositol (B)  (endoplasmic reticulum)

4. B mannosyltransferase, endoplasmic reticulum (BMTer_U)
   dolichyl D-mannosyl phosphate + (mannosyl),(phosphoethanolaminyl)-mannosyl-glucosylaminyl-acylphosphatidylinositol (B) => dolichyl phosphate(2-) + 2 H+ + (dimannosyl),(phosphoethanolaminyl)-mannosyl-glucosylaminyl-acylphosphatidylinositol (H6)  (endoplasmic reticulum)

5. H6 phosphoethanolaminyl transferase, endoplasmic reticulum (H6ET3er)
   (dimannosyl),(phosphoethanolaminyl)-mannosyl-glucosylaminyl-acylphosphatidylinositol (H6) + phosphatidylethanolamine => diglyceride + (phosphoethanolaminyl-dimannosyl),(phosphoethanolaminyl)-mannosyl-glucosaminyl-acylphosphatidylinositol (H7)  (endoplasmic reticulum)
   Genes: HGNC:23215 and HGNC:8962

6. H7 transamidase, endoplasmic reticulum (H7_TAer)
   (phosphoethanolaminyl-dimannosyl),(phosphoethanolaminyl)-mannosyl-glucosaminyl-acylphosphatidylinositol (H7) + acyl-GPI => (phosphoethanolaminyl-dimannosyl),(phosphoethanolaminyl)-mannosyl-glucosaminyl-acylphosphatidylinositol + glycophosphatidylinositol (GPI) signal sequence (C-terminal peptide)  (endoplasmic reticulum)
   Genes: HGNC:14937 and HGNC:14938 and HGNC:15791 and HGNC:4446 and HGNC:8965

7. glycophosphatidylinositol (GPI) deacylase, endoplasmic reticulum (GPIDA2er)
   (phosphoethanolaminyl-dimannosyl),(phosphoethanolaminyl)-mannosyl-glucosaminyl-acylphosphatidylinositol + H2O => deacylated-(phosphoethanolaminyl-dimannosyl),(phosphoethanolaminyl)-mannosyl-glucosaminyl-acylphosphatidylinositol + H+ + palmitate  (endoplasmic reticulum)
   Genes: HGNC:25712

8. H2 mannosyltransferase, endoplasmic reticulum (H2MTer_U)
   dolichyl D-mannosyl phosphate + mannosyl-glucosaminyl-acylphosphatidylinositiol (H2) => dolichyl phosphate(2-) + 2 H+ + dimannosyl-glucosaminyl-acylphosphatidylinositol (H3)  (endoplasmic reticulum)

9. H3 phosphoethanolaminyl transferase, endoplasmic reticulum (H3ETer)
   dimannosyl-glucosaminyl-acylphosphatidylinositol (H3) + phosphatidylethanolamine => diglyceride + (mannosyl),(phosphoethanolaminyl)-mannosyl-glucosylaminyl-acylphosphatidylinositol (B)  (endoplasmic reticulum)
   Genes: HGNC:8967

10. H3 mannosyltransferase, endoplasmic reticulum (H3MTer_U)
   dolichyl D-mannosyl phosphate + dimannosyl-glucosaminyl-acylphosphatidylinositol (H3) => dolichyl phosphate(2-) + 2 H+ + trimannosyl-glucosaminyl-acylphosphatidylinositol (H4)  (endoplasmic reticulum)

11. H4 phosphoethanolaminyl transferase, endoplasmic reticulum (H4ET3er)
   trimannosyl-glucosaminyl-acylphosphatidylinositol (H4) + phosphatidylethanolamine => diglyceride + phosphoethanolaminyl-trimannosyl-glucosaminyl-acylphosphatidylinositol (H6)  (endoplasmic reticulum)
   Genes: HGNC:23215 and HGNC:8962

12. H6 phosphoethanolaminyl transferase, endoplasmic reticulum (H6_ET2er)
   phosphoethanolaminyl-trimannosyl-glucosaminyl-acylphosphatidylinositol (H6) + phosphatidylethanolamine => diglyceride + (phosphoethanolaminyl-mannosyl),(phosphoethanolaminyl)-dimannosyl-glucosaminyl-acylphosphatidylinositol (H7)  (endoplasmic reticulum)
   Genes: HGNC:25985 and HGNC:8962

13. H7 phosphoethanolaminyl transferase, endoplasmic reticulum (H7_ETer)
   (phosphoethanolaminyl-mannosyl),(phosphoethanolaminyl)-dimannosyl-glucosaminyl-acylphosphatidylinositol (H7) + phosphatidylethanolamine => diglyceride + {[PE-Man-],[PE-]Man},{PE-}Man-GlcN-acylPI  (endoplasmic reticulum)
   Genes: HGNC:8967

14. H8 transamidase, endoplasmic reticulum (H8TAer)
   {[PE-Man-],[PE-]Man},{PE-}Man-GlcN-acylPI + acyl-GPI => {[(Prot-PE-Man),(PE)-Man],[PE]}-Man-GlcN-acylPI + glycophosphatidylinositol (GPI) signal sequence (C-terminal peptide)  (endoplasmic reticulum)
   Genes: HGNC:14937 and HGNC:14938 and HGNC:15791 and HGNC:4446 and HGNC:8965

15. glycophosphatidylinositol (GPI) deacylase, endoplasmic reticulum (GPIDAer)
   {[(Prot-PE-Man),(PE)-Man],[PE]}-Man-GlcN-acylPI + H2O => deacylated-glycophosphatidylinositol (GPI)-anchored protein + H+ + palmitate  (endoplasmic reticulum)
   Genes: HGNC:25712

16. H6 phosphoethanolaminyl transferase, endoplasmic reticulum (H6_ETer)
   phosphoethanolaminyl-trimannosyl-glucosaminyl-acylphosphatidylinositol (H6) + phosphatidylethanolamine => diglyceride + (phosphoethanolaminyl-dimannosyl),(phosphoethanolaminyl)-mannosyl-glucosaminyl-acylphosphatidylinositol (H7)  (endoplasmic reticulum)
   Genes: HGNC:8967

17. H4 phosphoethanolaminyl transferase, endoplasmic reticulum (H4ETer)
   trimannosyl-glucosaminyl-acylphosphatidylinositol (H4) + phosphatidylethanolamine => diglyceride + (dimannosyl),(phosphoethanolaminyl)-mannosyl-glucosylaminyl-acylphosphatidylinositol (H6)  (endoplasmic reticulum)
   Genes: HGNC:8967

18. phosphatidylinositol N-acetylglucosaminyltransferase (PIACGT)
   1-phosphatidyl-1D-myo-inositol(1-) + UDP-N-acetyl-alpha-D-glucosamine(2-) => 6-(N-acetyl-alpha-D-glucosaminyl)-1-phosphatidyl-1D-myo-inositol(1-) + H+ + UDP(3-)  (cytoplasm)
   Genes: HGNC:14135 and HGNC:3006 and HGNC:3046 and HGNC:8957 and HGNC:8960 and HGNC:8964

19. N-acetylglucosaminylphosphatidylinositol deacetylase (ACGPID), EC 3.5.1.89
   6-(N-acetyl-alpha-D-glucosaminyl)-1-phosphatidyl-1D-myo-inositol(1-) + H2O => acetate + 6-(alpha-D-glucosaminyl)-1-phosphatidyl-1D-myo-inositol  (cytoplasm)
   Genes: HGNC:8966

20. glucosaminylphosphatidyl inositol acetyltransferase (GPIAT)
   6-(alpha-D-glucosaminyl)-1-phosphatidyl-1D-myo-inositol + palmitoyl-CoA(4-) => coenzyme A(4-) + N-acetyl-D-glucosaminylphosphatidylinositol  (cytoplasm)
   Genes: HGNC:23213